One subsystem of AGORA2 Escherichia coli 3 4870, a genome-scale metabolic model of Escherichia coli 3 4870, version 2.01: 18 reactions and 29 genes.

reaction | equation | compartment | EC | gene rule | PMID
N-Acetylneuraminate lyase | N-acetylneuraminate => N-acetyl-D-mannosamine + Pyruvate | cytosol | 4.1.3.3 | (BC29_RS05710 or WP_000224714.1) or (WP_000224714.1 or BC29_RS05710) | -
N-Acetyl-D-Mannosamine Kinase | N-acetyl-D-mannosamine + ATP => N-acetyl-D-mannosamine 6-phosphate(2-) + ADP + proton | cytosol | 2.7.1.60 | WP_000209030.1 or BC29_RS05725 | -
N-acetylmannosamine 6-phosphate epimerase | N-acetyl-D-mannosamine 6-phosphate(2-) <=> N-acetyl-D-glucosamine 6-phosphate(2-) | cytosol | 5.1.3.9 | WP_001301938.1 or BC29_RS05720 | -
Phosphoacetylglucosamine Mutase | N-acetyl-D-glucosamine 6-phosphate(2-) <=> N-Acetyl-D-glucosamine 1-phosphate | cytosol | 5.4.2.3 | WP_000816471.1 or BC29_RS23875 | -
UDP-N-Acetylglucosamine Diphosphorylase | N-Acetyl-D-glucosamine 1-phosphate + proton + UTP => Diphosphate + UDP-N-acetyl-alpha-D-glucosamine(2-) | cytosol | 2.7.7.23 | 1005450.3.4707_5_4.peg | -
UDP-N-acetylglucosamine 2-epimerase | UDP-N-acetyl-alpha-D-glucosamine(2-) <=> UDP-N-acetyl-D-mannosamine | cytosol | 5.1.3.14 | BC29_RS02665 | -
UDP-N-acetyl-D-mannosamine oxidoreductase | Water + 2 Nicotinamide adenine dinucleotide + UDP-N-acetyl-D-mannosamine => 3 proton + 2 Nicotinamide adenine dinucleotide - reduced + UDP-N-acetyl-D-mannosaminouronate | cytosol | 1.1.1.336 | WP_000006621.1 or BC29_RS02660 | -
UDP-N-acetyl-D-glucosamine 2-epimerase (Hydrolysis) | Water + UDP-N-acetyl-alpha-D-glucosamine(2-) <=> N-acetyl-D-mannosamine + proton + UDP | cytosol | 3.2.1.183, 5.1.3.14, 5.1.3.7 | BC29_RS02665 | -
N-Acetyl-D-mannosamine 6-phosphate hydrolase | N-acetyl-D-mannosamine + hydrogenphosphate <=> N-acetyl-D-mannosamine 6-phosphate(2-) + Water | cytosol | - | WP_001302045.1 | -
UDP-N-Acetylglucosamine 4-Epimerase | UDP-N-acetyl-alpha-D-glucosamine(2-) <=> UDP-N-acetyl-D-galactosamine(2-) | cytosol | 5.1.3.7 | BC29_RS20030 or (WP_001265443.1 or BC29_RS20030 or BC29_RS11425) | -
UDP-N-acetylglucosamine acyltransferase | (R)-3-Hydroxytetradecanoyl-[acyl-carrier protein] + UDP-N-acetyl-alpha-D-glucosamine(2-) <=> acyl carrier protein + UDP-3-O-(3-hydroxytetradecanoyl)-N-acetylglucosamine | cytosol | 2.3.1.129 | BC29_RS22925 or WP_000565963.1 | -
UDP-N-acetylglucosamine 1-carboxyvinyltransferase (EC 2.5.1.7) | Phosphoenolpyruvate + UDP-N-acetyl-alpha-D-glucosamine(2-) <=> hydrogenphosphate + UDP-N-acetyl-3-O-(1-carboxyvinyl)-D-glucosamine | cytosol | 2.5.1.7 | WP_000357265.1 or BC29_RS05860 | -
N-Acetylglucosamine-6-Phosphate Deacetylase | N-acetyl-D-glucosamine 6-phosphate(2-) + Water => Acetate + D-Glucosamine 6-phosphate | cytosol | 3.5.1.25 | WP_001301829.1 or BC29_RS20430 or WP_000271153.1 | -
Glucosamine-6-Phosphate Deaminase | D-Glucosamine 6-phosphate + Water => D-Fructose 6-phosphate + Ammonium | cytosol | 3.5.99.6 | WP_001237072.1 or BC29_RS20425 | -
Glutamine-Fructose-6-Phosphate Transaminase | D-Fructose 6-phosphate + L-glutamine => D-Glucosamine 6-phosphate + L-glutamate | cytosol | 2.6.1.16 | 1005450.3.4706.peg | -
Hexosaminidase | N,N-diacetylchitobiose + Water <=> 2 N-acetyl-D-glucosamine | cytosol | 3.2.1.52 | WP_000529292.1 | -
UDPglucosamine 4-epimerase | UDP-glucosamine <=> UDP-galactosamine | cytosol | - | BC29_RS11425 or BC29_RS20030 or WP_001265443.1 | -
Hexokinase (D-Glucosamine:ATP) | ATP + D-Glucosamine => ADP + D-Glucosamine 6-phosphate + proton | cytosol | 2.7.1.1, 2.7.1.8 | BC29_RS10715 or WP_001208146.1 | -

Subsystem: Aminosugar metabolism